Cardiolipin Biosynthesis CL(14:0/14:0/20:0/22:1(13Z)) (SMP0096282, PW097305)

Organism: Drosophila melanogaster
Category: Metabolic

Description:
Cardiolipin (CL) is an important component of the inner mitochondrial membrane where it constitutes about 20% of the total lipid composition. It is essential for the optimal function of numerous enzymes that are involved in mitochondrial energy metabolism (Wikipedia). Cardiolipin biosynthesis occurs mainly in the mitochondria, but there also exists an alternative synthesis route for CDP-diacylglycerol that takes place in the endoplasmic reticulum. This second route may supplement this pathway. All membrane-localized enzymes are coloured dark green in the image. First, dihydroxyacetone phosphate (or glycerone phosphate) from glycolysis is used by the cytosolic enzyme glycerol-3-phosphate dehydrogenase [NAD(+)] to synthesize sn-glycerol 3-phosphate. Second, the mitochondrial outer membrane enzyme glycerol-3-phosphate acyltransferase esterifies an acyl-group to the sn-1 position of sn-glycerol 3-phosphate to form 1-acyl-sn-glycerol 3-phosphate (lysophosphatidic acid or LPA). Third, the enzyme 1-acyl-sn-glycerol-3-phosphate acyltransferase converts LPA into phosphatidic acid (PA or 1,2-diacyl-sn-glycerol 3-phosphate) by esterifying an acyl-group to the sn-2 position of the glycerol backbone. PA is then transferred to the inner mitochondrial membrane to continue cardiolipin synthesis. Fourth, magnesium-dependent phosphatidate cytidylyltransferase catalyzes the conversion of PA into CDP-diacylglycerol. Fifth, CDP-diacylglycerol--glycerol-3-phosphate 3-phosphatidyltransferase synthesizes phosphatidylglycerophosphate (PGP). Sixth, phosphatidylglycerophosphatase and protein-tyrosine phosphatase dephosphorylates PGP to form phosphatidylglycerol (PG). Last, cardiolipin synthase catalyzes the synthesis of cardiolipin by transferring a phosphatidyl group from a second CDP-diacylglycerol to PG. It requires a divalent metal cation cofactor.

Reactions and transport:
1. NADH + Dihydroxyacetone phosphate + Hydrogen Ion => NAD + Glycerol 3-phosphate; enzyme: Glycerol-3-phosphate dehydrogenase [NAD(+)], cytoplasmic (Gpdh)
2. Tetradecanoyl-CoA + Glycerol 3-phosphate => Coenzyme A + LPA(14:0/0:0); enzyme: BcDNA.GH07066 (mino)
3. LPA(14:0/0:0) + Tetradecanoyl-CoA => Coenzyme A + PA(14:0/14:0); enzyme: 1-acyl-sn-glycerol-3-phosphate acyltransferase (Agpat1)
4. Transport: PA(14:0/14:0) [Mitochondrial Outer Membrane] => PA(14:0/14:0) [Mitochondrial Inner Membrane]
5. PA(14:0/14:0) + Cytidine triphosphate => CDP-DG(14:0/14:0) + Pyrophosphate; enzyme: Phosphatidate cytidylyltransferase (CdsA-RA); EC 2.7.7.41
6. CDP-DG(14:0/14:0) + Glycerol 3-phosphate => Cytidine monophosphate + PGP(14:0/14:0); enzyme: CDP-diacylglycerol--glycerol-3-phosphate 3-phosphatidyltransferase (PL D); EC 2.7.8.5
7. Water + PGP(14:0/14:0) => PG(14:0/14:0) + Phosphate; enzyme: Phosphatidylglycerophosphatase and protein-tyrosine phosphatase 1 (PTPMT1)
8. CDP-DG(20:0/22:1(13Z)) + PG(14:0/14:0) => Cytidine monophosphate + CL(14:0/14:0/20:0/22:1(13Z)); enzyme: Probable cardiolipin synthase (CMP-forming) (CLS)

Linked pathways:
Glycolysis via Dihydroxyacetone phosphate

Proteins:
Phosphatidate cytidylyltransferase (CdsA-RA, B6IDT4); BcDNA.GH07066 (mino, Q9Y137); 1-acyl-sn-glycerol-3-phosphate acyltransferase (Agpat1, Q9VYJ4); Glycerol-3-phosphate dehydrogenase [NAD(+)], cytoplasmic (Gpdh, Q9VML0); CDP-diacylglycerol--glycerol-3-phosphate 3-phosphatidyltransferase (PL D, Q9VE36); Phosphatidylglycerophosphatase and protein-tyrosine phosphatase 1 (PTPMT1, Q9VCI6); Probable cardiolipin synthase (CMP-forming) (CLS, Q9VBN4)

Metabolites:
CDP-DG(14:0/14:0); CDP-DG(20:0/22:1(13Z)); CL(14:0/14:0/20:0/22:1(13Z)); Coenzyme A; Cytidine monophosphate; Cytidine triphosphate; Dihydroxyacetone phosphate; Glycerol 3-phosphate; Hydrogen Ion; LPA(14:0/0:0); NAD; NADH; PA(14:0/14:0); PG(14:0/14:0); PGP(14:0/14:0); Phosphate; Pyrophosphate; Tetradecanoyl-CoA; Water